One subsystem of Path2Models BMID000000142060, a genome-scale metabolic model of Streptococcus pyogenes Alab49: 6 reactions and 6 genes.
The model assigns no subsystems; reactions are grouped by the KEGG pathway of their KEGG reaction, so a group may be only a fragment of its pathway. Arrows are two-way because the pipeline did not curate directions.

- H2O + (2E)-Octadecenoyl-[acp] <=> 3-Hydroxyoctadecanoyl-[acp] in the intracellular. R07764 (EC 4.2.1.134), encoded by SPYALAB49_001480.
- H(+) + 3-Oxostearoyl-[acp] + NADPH <=> 3-Hydroxyoctadecanoyl-[acp] + NADP(+) in the intracellular. R07763 (EC 1.1.1.100), encoded by SPYALAB49_000389 or SPYALAB49_001483.
- H(+) + 3-oxooctadecanoyl-CoA(4-) + NADPH <=> 3-hydroxyoctadecanoyl-CoA(4-) + NADP(+) in the intracellular. R07759 (EC 1.1.1.-, 1.1.1.211, 1.1.1.330), encoded by SPYALAB49_000389 or SPYALAB49_001483.
- CO(2) + 3-Oxostearoyl-[acp] + holo-[acyl-carrier protein] <=> carboxyacetyl-[acyl-carrier protein] + palmitoyl-[acyl-carrier protein] in the intracellular. R07762 (EC 2.3.1.179, 2.3.1.199, 2.3.1.41), encoded by SPYALAB49_001482.
- H(+) + NADH(2-) + (2E)-Octadecenoyl-[acp] <=> Octadecanoyl-[acyl-carrier protein] + NAD(+) in the intracellular. R07765 (EC 1.3.1.93), encoded by SPYALAB49_001485.
- H2O + palmitoyl-CoA <=> H(+) + palmitate + CoA in the intracellular. Palmitoyl-CoA hydrolase (EC 3.1.2.2, 3.1.2.22), encoded by SPYALAB49_000474.

Subsystem: Biosynthesis of unsaturated fatty acids